# Vancomycin resistance - Alicyclobacillus acidocaldarius subsp. acidocaldarius Tc-4-1
KEGG pathway aad01502
Organism: Alicyclobacillus acidocaldarius subsp. acidocaldarius Tc-4-1 (Prokaryotes > Bacteria > Bacilli > Alicyclobacillus)
Projected from a reference pathway through KEGG orthologs, so not all of it need apply to this organism.
Class: Human Diseases > Drug resistance: antimicrobial

[Genes]
  ddl (TC41_1532): D-alanine/D-alanine ligase [K01921; EC 6.3.2.4]
  alr (TC41_0482): alanine racemase [K01775; EC 5.1.1.1]
  murF (TC41_1531): UDP-N-acetylmuramoylalanyl-D-glutamyl-2,6-diamin opimelate/D-alanyl-D-alanylligase [K01929; EC 6.3.2.10]
  mraY (TC41_1198): phospho-N-acetylmuramoyl-pentapeptide-transferas e [K01000; EC 2.7.8.13]
  murG (TC41_1201): UDP-N-acetylglucosamine--N-acetylmuramyl-(pentapeptide) pyrophosphoryl-undecaprenol N-acetylglucosamine transferase [K02563; EC 2.4.1.227]
